Glycerophospholipid metabolism in Catenibacterium mitsuokai DSM 15897 (part 1 of 2)
Subsystem of AGORA 1.03 Catenibacterium mitsuokai DSM 15897, a genome-scale metabolic model of Catenibacterium mitsuokai DSM 15897. It holds 164 reactions and 18 genes.

reaction | equation | compartment | EC | gene rule | PMID
AIHPDCOATA: 14-methyl-hexa-decanoyl-ACP[acyl-carrier-protein] transferase | 14-methyl-hexa-decanoyl-ACP + CoA <-> acyl carrier protein + fa12coa,Anteiso-C17:0 CoA Anteisoheptadecanoyl-CoA | cytosol | - | 451640.5.peg.16 | -
2MBCOATA: 2-methylbutanoyl-CoA[acyl-carrier-protein] transferase | 2-methylbutanoyl-CoA(4-) + acyl carrier protein <-> 2-methylbutanoyl-ACP,2-methylbutyryl-ACP + CoA | cytosol | - | 451640.5.peg.16 | -
AIPDCOATA: 12-methyl-tetra-decanoyl-ACP[acyl-carrier-protein] transferase | 12-methyl-tetra-decanoyl-ACP + CoA <-> acyl carrier protein + fa4coa,Anteiso-C15:0 CoA Anteisopentadecanoyl-CoA | cytosol | - | 451640.5.peg.16 | -
IBCOATA: 2-methylpropionyl-CoA[acyl-carrier-protein] transferase | acyl carrier protein + isobutyryl-CoA(4-) <-> 2-methylpropionyl-ACP,isobutyryl-ACP + CoA | cytosol | - | 451640.5.peg.16 | -
IHDCOATA: 14-methyl-pentadecanoyl-ACP[acyl-carrier-protein] transferase | 14-methyl-pentadecanoyl-ACP + CoA <-> acyl carrier protein + fa6coa,Iso-C16:0 CoA Isohexadecanoyl-CoA | cytosol | - | 451640.5.peg.16 | -
IHPDCOATA: 15-methyl-hexa-decanoyl-ACP[acyl-carrier-protein] transferase | 15-methyl-hexa-decanoyl-ACP + CoA <-> acyl carrier protein + fa11coa, Iso-C17:0 CoA Isoheptadecanoyl-CoA | cytosol | - | 451640.5.peg.16 | -
IPDCOATA: 13-methyl-tetra-decanoyl-ACP[acyl-carrier-protein] transferase | 13-methyl-tetra-decanoyl-ACP + CoA <-> acyl carrier protein + fa3coa,Iso-C15:0 CoA Isopentadecanoyl-CoA | cytosol | - | 451640.5.peg.16 | -
ITDCOATA: 12-methyl-tridecanoyl-ACP[acyl-carrier-protein] transferase | 12-methyl-tridecanoyl-ACP + CoA <-> acyl carrier protein + fa1coa,Iso-C14:0 CoA Isotetradecanoyl-CoA | cytosol | - | 451640.5.peg.16 | -
IVCOATA: 3-methylbutanoyl-CoA[acyl-carrier-protein] transferase | acyl carrier protein + Isovaleryl-CoA <-> 3-methylbutanoyl-ACP,isovaleryl-ACP + CoA | cytosol | - | 451640.5.peg.16 | -
PMTCOATA: hexadecanoyl-ACP[acyl-carrier-protein] transferase | CoA + Palmitoyl-ACP (n-C16:0ACP) <-> acyl carrier protein + Palmitoyl-CoA (n-C16:0CoA) | cytosol | - | 451640.5.peg.16 | -
STCOATA: stearyl-ACP[acyl-carrier-protein] transferase | CoA + Octadecanoyl-ACP (n-C18:0ACP) <-> acyl carrier protein + Stearoyl-CoA (n-C18:0CoA) | cytosol | - | 451640.5.peg.16 | -
TDCOATA: tetradecanoyl-ACP[acyl-carrier-protein] transferase | CoA + Myristoyl-ACP (n-C14:0ACP) <-> acyl carrier protein + Tetradecanoyl-CoA (n-C14:0CoA) | cytosol | - | 451640.5.peg.16 | -
ACOAAGPAT140: myristoyl-1-acylglycerol-3-phosphate O-acyltransferase | 1-tetradecanoyl-sn-glycerol 3-phosphate + Tetradecanoyl-CoA (n-C14:0CoA) -> CoA + 1,2-ditetradecanoyl-sn-glycerol 3-phosphate | cytosol | - | 451640.5.peg.566 | -
DASYN140: CDP-diacylglycerol synthetase (n-C14:0) | CTP + H+ + 1,2-ditetradecanoyl-sn-glycerol 3-phosphate -> CDP-1,2-ditetradecanoylglycerol + Diphosphate | cytosol | 2.7.7.41 | 451640.5.peg.78 | -
PGSA140: Phosphatidylglycerol synthase (n-C14:0) | CDP-1,2-ditetradecanoylglycerol + Glycerol 3-phosphate -> CMP + H+ + Phosphatidylglycerophosphate (ditetradecanoyl, n-C14:0) | cytosol | - | 451640.5.peg.1064 or 451640.5.peg.1947 | -
PSSA140: Phosphatidylserine syntase (n-C14:0) | CDP-1,2-ditetradecanoylglycerol + L-serine -> CMP + H+ + phosphatidylserine (ditetradecanoyl, n-C14:0) | cytosol | - | 451640.5.peg.1205 | -
PSD140: Phosphatidylserine decarboxylase (n-C14:0) | H+ + phosphatidylserine (ditetradecanoyl, n-C14:0) -> CO2 + phosphatidylethanolamine (ditetradecanoyl, n-C14:0) | cytosol | - | 451640.5.peg.1204 | -
ACOAAGPAT180: stearoyl-1-acylglycerol-3-phosphate O-acyltransferase | 1-octadecanoyl-sn-glycerol 3-phosphate + Stearoyl-CoA (n-C18:0CoA) -> CoA + 1,2-dioctadecanoyl-sn-glycerol 3-phosphate | cytosol | - | 451640.5.peg.566 | -
DASYN180: CDP-diacylglycerol synthetase (n-C18:0) | CTP + H+ + 1,2-dioctadecanoyl-sn-glycerol 3-phosphate -> CDP-1,2-dioctadecanoylglycerol + Diphosphate | cytosol | 2.7.7.41 | 451640.5.peg.78 | -
PGSA180: Phosphatidylglycerol synthase (n-C18:0) | CDP-1,2-dioctadecanoylglycerol + Glycerol 3-phosphate -> CMP + H+ + Phosphatidylglycerophosphate (dioctadecanoyl, n-C18:0) | cytosol | 2.7.8.5 | 451640.5.peg.1064 or 451640.5.peg.1947 | -
PSSA180: Phosphatidylserine syntase (n-C18:0) | CDP-1,2-dioctadecanoylglycerol + L-serine -> CMP + H+ + phosphatidylserine (dioctadecanoyl, n-C18:0) | cytosol | 2.7.8.8 | 451640.5.peg.1205 | -
PSD180: Phosphatidylserine decarboxylase (n-C18:0) | H+ + phosphatidylserine (dioctadecanoyl, n-C18:0) -> CO2 + phosphatidylethanolamine (dioctadecanoyl, n-C18:0) | cytosol | 4.1.1.65 | 451640.5.peg.1204 | -
ACOAAGPAT160: palmitoyl-1-acylglycerol-3-phosphate O-acyltransferase | 1-hexadecanoyl-sn-glycerol 3-phosphate + Palmitoyl-CoA (n-C16:0CoA) -> CoA + 1,2-dihexadecanoyl-sn-glycerol 3-phosphate | cytosol | - | 451640.5.peg.566 | -
DASYN160: CDP-diacylglycerol synthetase (n-C16:0) | CTP + H+ + 1,2-dihexadecanoyl-sn-glycerol 3-phosphate -> CDP-1,2-dihexadecanoylglycerol + Diphosphate | cytosol | 2.7.7.41 | 451640.5.peg.78 | -
PGSA160: Phosphatidylglycerol synthase (n-C16:0) | CDP-1,2-dihexadecanoylglycerol + Glycerol 3-phosphate -> CMP + H+ + Phosphatidylglycerophosphate (dihexadecanoyl, n-C16:0) | cytosol | 2.7.8.5 | 451640.5.peg.1064 or 451640.5.peg.1947 | -
PSSA160: Phosphatidylserine syntase (n-C16:0) | CDP-1,2-dihexadecanoylglycerol + L-serine -> CMP + H+ + phosphatidylserine (dihexadecanoyl, n-C16:0) | cytosol | 2.7.8.8 | 451640.5.peg.1205 | -
PSD160: Phosphatidylserine decarboxylase (n-C16:0) | H+ + phosphatidylserine (dihexadecanoyl, n-C16:0) -> CO2 + phosphatidylethanolamine (dihexadecanoyl, n-C16:0) | cytosol | 4.1.1.65 | 451640.5.peg.1204 | -
ACOAAGPATI14: isotetradecanoyl-1-acylglycerol-3-phosphate O-acyltransferase | 1-isotetradecanoyl-sn-glycerol 3-phosphate (12-methyl-tridecanoyl, iso-C14) + fa1coa,Iso-C14:0 CoA Isotetradecanoyl-CoA -> CoA + H+ + 1,2-diisotetradecanoyl-sn-glycerol 3-phosphate (12-methyl-tridecanoyl, iso-C14) | cytosol | - | 451640.5.peg.566 | -
DASYNI14: isotetradecanoyl-phosphatidate cytidylyltransferase | CTP + H+ + 1,2-diisotetradecanoyl-sn-glycerol 3-phosphate (12-methyl-tridecanoyl, iso-C14) -> CDP-1,2-diisotetradecanoylglycerol (12-methyl-tridecanoyl, iso-C14) + Diphosphate | cytosol | - | 451640.5.peg.78 | -
PGSAI14: isotetradecanoyl-CDPdiacylglycerolsn-glycerol-3-phosphate 3-phosphatidyltransferase | CDP-1,2-diisotetradecanoylglycerol (12-methyl-tridecanoyl, iso-C14) + Glycerol 3-phosphate -> CMP + H+ + Phosphatidylglycerophosphate (12-methyltridecanoyl, iso-C14) | cytosol | - | 451640.5.peg.1064 or 451640.5.peg.1947 | -
PSSAI14: isotetradecanoyl-CDPdiacylglycerol-serine O-phosphatidyltransferase | CDP-1,2-diisotetradecanoylglycerol (12-methyl-tridecanoyl, iso-C14) + L-serine -> CMP + H+ + Phosphatidylserine (12-methyl-tridecanoyl, iso-C14) | cytosol | - | 451640.5.peg.1205 | -
PSDI14: isotetradecanoyl-phosphatidylserine decarboxylase | H+ + Phosphatidylserine (12-methyl-tridecanoyl, iso-C14) -> CO2 + Phosphatidylethanolamine (12-methyl-tridecanoyl, iso-C14) | cytosol | - | 451640.5.peg.1204 | -
G3PATI14: isotetradecanoyl-glycerol-3-phosphate O-acyltransferase | Glycerol 3-phosphate + H+ + fa1coa,Iso-C14:0 CoA Isotetradecanoyl-CoA -> 1-isotetradecanoyl-sn-glycerol 3-phosphate (12-methyl-tridecanoyl, iso-C14) + CoA | cytosol | - | 451640.5.peg.1461 and 451640.5.peg.1775 | -
ACOAAGPATI15: isopentadecanoyl-1-acylglycerol-3-phosphate O-acyltransferase | 1-isopentadecanoyl-sn-glycerol 3-phosphate (13-methyl-tetradecanoyl, iso-C15) + fa3coa,Iso-C15:0 CoA Isopentadecanoyl-CoA -> CoA + H+ + 1,2-diisopentadecanoyl-sn-glycerol 3-phosphate (13-methyl-tetradecanoyl, iso-C15) | cytosol | - | 451640.5.peg.566 | -
DASYNI15: isopentadecanoyl-phosphatidate cytidylyltransferase | CTP + H+ + 1,2-diisopentadecanoyl-sn-glycerol 3-phosphate (13-methyl-tetradecanoyl, iso-C15) -> CDP-1,2-diisopentadecanoylglycerol (13-methyl-tetradecanoyl, iso-C15) + Diphosphate | cytosol | - | 451640.5.peg.78 | -
PGSAI15: isopentadecanoyl-CDPdiacylglycerolsn-glycerol-3-phosphate 3-phosphatidyltransferase | CDP-1,2-diisopentadecanoylglycerol (13-methyl-tetradecanoyl, iso-C15) + Glycerol 3-phosphate -> CMP + H+ + Phosphatidylglycerophosphate (13-methyltetradecanoyl, iso-C15) | cytosol | - | 451640.5.peg.1064 or 451640.5.peg.1947 | -
PSSAI15: isopentadecanoyl-CDPdiacylglycerol-serine O-phosphatidyltransferase | CDP-1,2-diisopentadecanoylglycerol (13-methyl-tetradecanoyl, iso-C15) + L-serine -> CMP + H+ + Phosphatidylserine (13-methyl-tetradecanoyl, iso-C15) | cytosol | - | 451640.5.peg.1205 | -
PSDI15: isopentadecanoyl-phosphatidylserine decarboxylase | H+ + Phosphatidylserine (13-methyl-tetradecanoyl, iso-C15) -> CO2 + Phosphatidylethanolamine (13-methyl-tetradecanoyl, iso-C15) | cytosol | - | 451640.5.peg.1204 | -
G3PATI15: isopentadecanoyl-glycerol-3-phosphate O-acyltransferase | Glycerol 3-phosphate + H+ + fa3coa,Iso-C15:0 CoA Isopentadecanoyl-CoA -> 1-isopentadecanoyl-sn-glycerol 3-phosphate (13-methyl-tetradecanoyl, iso-C15) + CoA | cytosol | - | 451640.5.peg.1461 and 451640.5.peg.1775 | -
ACOAAGPATI17: isoheptadecanoyl-1-acylglycerol-3-phosphate O-acyltransferase | 1-isoheptadecanoyl-sn-glycerol 3-phosphate (15-methyl-hexadecanoyl, iso-C17) + fa11coa, Iso-C17:0 CoA Isoheptadecanoyl-CoA -> CoA + 1,2-diisoheptadecanoyl-sn-glycerol 3-phosphate (15-methyl-hexadecanoyl, iso-C17) | cytosol | - | 451640.5.peg.566 | -
DASYNI17: isoheptadecanoyl-phosphatidate cytidylyltransferase | CTP + H+ + 1,2-diisoheptadecanoyl-sn-glycerol 3-phosphate (15-methyl-hexadecanoyl, iso-C17) -> CDP-1,2-diisoheptadecanoylglycerol (15-methyl-hexadecanoyl, iso-C17) + Diphosphate | cytosol | - | 451640.5.peg.78 | -
PGSAI17: isoheptadecanoyl-CDPdiacylglycerolsn-glycerol-3-phosphate 3-phosphatidyltransferase | CDP-1,2-diisoheptadecanoylglycerol (15-methyl-hexadecanoyl, iso-C17) + Glycerol 3-phosphate -> CMP + H+ + Phosphatidylglycerophosphate (15-methyl-hexadecanoyl, iso-C17) | cytosol | - | 451640.5.peg.1064 or 451640.5.peg.1947 | -
PSSAI17: isoheptadecanoyl-CDPdiacylglycerol-serine O-phosphatidyltransferase | CDP-1,2-diisoheptadecanoylglycerol (15-methyl-hexadecanoyl, iso-C17) + L-serine -> CMP + H+ + Phosphatidylserine (15-methyl-hexadecanoyl, iso-C17) | cytosol | - | 451640.5.peg.1205 | -
PSDI17: isoheptadecanoyl-phosphatidylserine decarboxylase | H+ + Phosphatidylserine (15-methyl-hexadecanoyl, iso-C17) -> CO2 + Phosphatidylethanolamine (15-methyl-hexadecanoyl, iso-C17) | cytosol | - | 451640.5.peg.1204 | -
G3PATI17: isoheptadecanoyl-glycerol-3-phosphate O-acyltransferase | Glycerol 3-phosphate + fa11coa, Iso-C17:0 CoA Isoheptadecanoyl-CoA -> 1-isoheptadecanoyl-sn-glycerol 3-phosphate (15-methyl-hexadecanoyl, iso-C17) + CoA | cytosol | - | 451640.5.peg.1461 and 451640.5.peg.1775 | -
ACOAAGPATI16: isohexadecanoyl-1-acylglycerol-3-phosphate O-acyltransferase | 1-isohexadecanoyl-sn-glycerol 3-phosphate (14-methyl-pentadecanoyl, iso-C16) + fa6coa,Iso-C16:0 CoA Isohexadecanoyl-CoA -> CoA + H+ + 1,2-diisohexadecanoyl-sn-glycerol 3-phosphate (14-methyl-pentadecanoyl, iso-C16) | cytosol | - | 451640.5.peg.566 | -
DASYNI16: isohexadecanoyl-phosphatidate cytidylyltransferase | CTP + H+ + 1,2-diisohexadecanoyl-sn-glycerol 3-phosphate (14-methyl-pentadecanoyl, iso-C16) -> CDP-1,2-diisohexadecanoylglycerol (14-methyl-pentadecanoyl, iso-C16) + Diphosphate | cytosol | - | 451640.5.peg.78 | -
PGSAI16: isohexadecanoyl-CDPdiacylglycerolsn-glycerol-3-phosphate 3-phosphatidyltransferase | CDP-1,2-diisohexadecanoylglycerol (14-methyl-pentadecanoyl, iso-C16) + Glycerol 3-phosphate -> CMP + H+ + Phosphatidylglycerophosphate (14-methylpentadecanoyl, iso-C16) | cytosol | - | 451640.5.peg.1064 or 451640.5.peg.1947 | -
PSSAI16: isohexadecanoyl-CDPdiacylglycerol-serine O-phosphatidyltransferase | CDP-1,2-diisohexadecanoylglycerol (14-methyl-pentadecanoyl, iso-C16) + L-serine -> CMP + H+ + Phosphatidylserine (14-methyl-pentadecanoyl, iso-C16) | cytosol | - | 451640.5.peg.1205 | -
PSDI16: isohexadecanoyl-phosphatidylserine decarboxylase | H+ + Phosphatidylserine (14-methyl-pentadecanoyl, iso-C16) -> CO2 + Phosphatidylethanolamine (14-methyl-pentadecanoyl, iso-C16) | cytosol | - | 451640.5.peg.1204 | -
G3PATI16: isohexadecanoyl-glycerol-3-phosphate O-acyltransferase | Glycerol 3-phosphate + H+ + fa6coa,Iso-C16:0 CoA Isohexadecanoyl-CoA -> 1-isohexadecanoyl-sn-glycerol 3-phosphate (14-methyl-pentadecanoyl, iso-C16) + CoA | cytosol | - | 451640.5.peg.1461 and 451640.5.peg.1775 | -
ACOAAGPATAI15: anteisopentadecanoyl-1-acylglycerol-3-phosphate O-acyltransferase | 1-anteisopentadecanoyl-sn-glycerol 3-phosphate (12-methyl-tetradecanoyl, anteiso-C15) + fa4coa,Anteiso-C15:0 CoA Anteisopentadecanoyl-CoA -> CoA + H+ + 1,2-dianteisopentadecanoyl-sn-glycerol 3-phosphate (12-methyl-tetradecanoyl, anteiso-C15) | cytosol | - | 451640.5.peg.566 | -
DASYNAI15: anteisopentadecanoyl-phosphatidate cytidylyltransferase | CTP + H+ + 1,2-dianteisopentadecanoyl-sn-glycerol 3-phosphate (12-methyl-tetradecanoyl, anteiso-C15) -> CDP-1,2-dianteisopentadecanoylglycerol (12-methyl-tetradecanoyl, anteiso-C15) + Diphosphate | cytosol | - | 451640.5.peg.78 | -
PGSAAI15: anteisopentadecanoyl-CDPdiacylglycerolsn-glycerol-3-phosphate 3-phosphatidyltransferase | CDP-1,2-dianteisopentadecanoylglycerol (12-methyl-tetradecanoyl, anteiso-C15) + Glycerol 3-phosphate -> CMP + H+ + Phosphatidylglycerophosphate (12-methyl-tetradecanoyl, anteiso-C15) | cytosol | - | 451640.5.peg.1064 or 451640.5.peg.1947 | -
PSSAAI15: anteisopentadecanoyl-CDPdiacylglycerol-serine O-phosphatidyltransferase | CDP-1,2-dianteisopentadecanoylglycerol (12-methyl-tetradecanoyl, anteiso-C15) + L-serine -> CMP + H+ + Phosphatidylserine (12-methyl-tetradecanoyl, anteiso-C15) | cytosol | - | 451640.5.peg.1205 | -
PSDAI15: anteisopentadecanoyl-phosphatidylserine decarboxylase | H+ + Phosphatidylserine (12-methyl-tetradecanoyl, anteiso-C15) -> CO2 + Phosphatidylethanolamine (12-methyl-tetradecanoyl, anteiso-C15) | cytosol | - | 451640.5.peg.1204 | -
G3PATAI15: anteisopentadecanoyl-glycerol-3-phosphate O-acyltransferase | fa4coa,Anteiso-C15:0 CoA Anteisopentadecanoyl-CoA + Glycerol 3-phosphate + H+ -> 1-anteisopentadecanoyl-sn-glycerol 3-phosphate (12-methyl-tetradecanoyl, anteiso-C15) + CoA | cytosol | - | 451640.5.peg.1461 and 451640.5.peg.1775 | -
ACOAAGPATAI17: anteisoheptadecanoyl-1-acylglycerol-3-phosphate O-acyltransferase | 1-anteisoheptadecanoyl-sn-glycerol 3-phosphate (14-methyl-hexadecanoyl, anteiso-C17) + fa12coa,Anteiso-C17:0 CoA Anteisoheptadecanoyl-CoA -> CoA + 1,2-dianteisoheptadecanoyl-sn-glycerol 3-phosphate (14-methyl-hexadecanoyl, anteiso-C17) | cytosol | - | 451640.5.peg.566 | -
DASYNAI17: anteisoheptadecanoyl-phosphatidate cytidylyltransferase | CTP + H+ + 1,2-dianteisoheptadecanoyl-sn-glycerol 3-phosphate (14-methyl-hexadecanoyl, anteiso-C17) -> CDP-1,2-dianteisoheptadecanoylglycerol (14-methyl-hexadecanoyl, anteiso-C17) + Diphosphate | cytosol | - | 451640.5.peg.78 | -
PGSAAI17: anteisoheptadecanoyl-CDPdiacylglycerolsn-glycerol-3-phosphate 3-phosphatidyltransferase | CDP-1,2-dianteisoheptadecanoylglycerol (14-methyl-hexadecanoyl, anteiso-C17) + Glycerol 3-phosphate -> CMP + H+ + Phosphatidylglycerophosphate (14-methyl-hexadecanoyl, anteiso-C17) | cytosol | - | 451640.5.peg.1064 or 451640.5.peg.1947 | -
PSSAAI17: anteisoheptadecanoyl-CDPdiacylglycerol-serine O-phosphatidyltransferase | CDP-1,2-dianteisoheptadecanoylglycerol (14-methyl-hexadecanoyl, anteiso-C17) + L-serine -> CMP + H+ + Phosphatidylserine (14-methyl-hexadecanoyl, anteiso-C17) | cytosol | - | 451640.5.peg.1205 | -
PSDAI17: anteisoheptadecanoyl-phosphatidylserine decarboxylase | H+ + Phosphatidylserine (14-methyl-hexadecanoyl, anteiso-C17) -> CO2 + Phosphatidylethanolamine (14-methyl-hexadecanoyl, anteiso-C17) | cytosol | - | 451640.5.peg.1204 | -
G3PATAI17: anteisoheptadecanoyl-glycerol-3-phosphate O-acyltransferase | fa12coa,Anteiso-C17:0 CoA Anteisoheptadecanoyl-CoA + Glycerol 3-phosphate -> 1-anteisoheptadecanoyl-sn-glycerol 3-phosphate (14-methyl-hexadecanoyl, anteiso-C17) + CoA | cytosol | - | 451640.5.peg.1461 and 451640.5.peg.1775 | -
APAT: apolipoprotein N acyl transferase | Acetyl-CoA + H2O + 2,3,4,5-Tetrahydrodipicolinate <-> N Acetyl L 2 amino 6 oxopimelate + CoA | cytosol | - | 451640.5.peg.1112 | -
CLPNS140: myristoyl-cardiolipin synthase | 2 Phosphatidylglycerol (ditetradecanoyl, n-C14:0) <-> cardiolipin (tetratetradecanoyl, n-C14:0) + Glycerol | cytosol | - | 451640.5.peg.850 or 451640.5.peg.949 | -
CLPNS160: palmitoyl-cardiolipin synthase | 2 Phosphatidylglycerol (dihexadecanoyl, n-C16:0) <-> cardiolipin (tetrahexadecanoyl, n-C16:0) + Glycerol | cytosol | - | 451640.5.peg.850 or 451640.5.peg.949 | -
CLPNS180: stearoyl-cardiolipin synthase | 2 Phosphatidylglycerol (dioctadecanoyl, n-C18:0) <-> cardiolipin (tetraoctadecanoyl, n-C18:0) + Glycerol | cytosol | - | 451640.5.peg.850 or 451640.5.peg.949 | -
CLPNSAI15: anteisopentadecanoyl-cardiolipin synthase | 2 Phosphatidylglycerol (12-methyl-tetradecanoyl, anteiso-C15) <-> cardiolipin (12-methyl-tetradecanoyl, anteiso-C15) + Glycerol | cytosol | - | 451640.5.peg.850 or 451640.5.peg.949 | -
CLPNSAI17: anteisoheptadecanoyl-cardiolipin synthase | 2 Phosphatidylglycerol (14-methyl-hexadecanoyl, anteiso-C17) <-> cardiolipin (14-methyl-hexadecanoyl, anteiso-C17) + Glycerol | cytosol | - | 451640.5.peg.850 or 451640.5.peg.949 | -
CLPNSI14: isotetradecanoyl-cardiolipin synthase | 2 Phosphatidylglycerol (12-methyltridecanoyl, iso-C14) <-> cardiolipin (12-methyl-tridecanoyl, iso-C14) + Glycerol | cytosol | - | 451640.5.peg.850 or 451640.5.peg.949 | -
CLPNSI15: isopentadecanoyl-cardiolipin synthase | 2 Phosphatidylglycerol (13-methyltetradecanoyl, iso-C15) <-> cardiolipin (13-methyl-tetradecanoyl, iso-C15) + Glycerol | cytosol | - | 451640.5.peg.850 or 451640.5.peg.949 | -
CLPNSI16: isohexadecanoyl-cardiolipin synthase | 2 Phosphatidylglycerol (14-methylpentadecanoyl, iso-C16) <-> cardiolipin (14-methyl-pentadecanoyl, iso-C16) + Glycerol | cytosol | - | 451640.5.peg.850 or 451640.5.peg.949 | -
CLPNSI17: isoheptadecanoyl-cardiolipin synthase | 2 Phosphatidylglycerol (15-methyl-hexadecanoyl, iso-C17) <-> cardiolipin (15-methyl-hexadecanoyl, iso-C17) + Glycerol | cytosol | - | 451640.5.peg.850 or 451640.5.peg.949 | -
GLYCDx: Glycerol dehydrogenase | Glycerol + NAD+ -> glycerone + H+ + NADH | cytosol | 1.1.1.6 | 451640.5.peg.1523 | -
DAGK120: diacylglycerol kinase (n-C12:0) | 1,2-Diacyl-sn-glycerol (didodecanoyl, n-C12:0) + ATP -> ADP + H+ + 1,2-didodecanoyl-sn-glycerol 3-phosphate | cytosol | - | 451640.5.peg.1054 | -
DASYN120: CDP-diacylglycerol synthetase (n-C12:0) | CTP + H+ + 1,2-didodecanoyl-sn-glycerol 3-phosphate -> CDP-1,2-didodecanoylglycerol + Diphosphate | cytosol | 2.7.7.41 | 451640.5.peg.78 | -
PGSA120: Phosphatidylglycerol synthase (n-C12:0) | CDP-1,2-didodecanoylglycerol + Glycerol 3-phosphate -> CMP + H+ + Phosphatidylglycerophosphate (didodecanoyl, n-C12:0) | cytosol | 2.7.8.5 | 451640.5.peg.1064 or 451640.5.peg.1947 | -
PSSA120: Phosphatidylserine syntase (n-C12:0) | CDP-1,2-didodecanoylglycerol + L-serine -> CMP + H+ + phosphatidylserine (didodecanoyl, n-C12:0) | cytosol | 2.7.8.8 | 451640.5.peg.1205 | -
PSD120: Phosphatidylserine decarboxylase (n-C12:0) | H+ + phosphatidylserine (didodecanoyl, n-C12:0) -> CO2 + phosphatidylethanolamine (didodecanoyl, n-C12:0) | cytosol | 4.1.1.65 | 451640.5.peg.1204 | -
DAGK140: diacylglycerol kinase (n-C14:0) | 1,2-Diacyl-sn-glycerol (ditetradecanoyl, n-C14:0) + ATP -> ADP + H+ + 1,2-ditetradecanoyl-sn-glycerol 3-phosphate | cytosol | - | 451640.5.peg.1054 | -
DAGK141: diacylglycerol kinase (n-C14:1) | 1,2-Diacyl-sn-glycerol (ditetradec-7-enoyl, n-C14:1) + ATP -> ADP + H+ + 1,2-ditetradec-7-enoyl-sn-glycerol 3-phosphate | cytosol | - | 451640.5.peg.1054 | -
DASYN141: CDP-diacylglycerol synthetase (n-C14:1) | CTP + H+ + 1,2-ditetradec-7-enoyl-sn-glycerol 3-phosphate -> CDP-1,2-ditetradec-7-enoylglycerol + Diphosphate | cytosol | 2.7.7.41 | 451640.5.peg.78 | -